One subsystem of AGORA2 Escherichia coli 99 1762, a genome-scale metabolic model of Escherichia coli 99 1762, version 2.01: 9 reactions and 19 genes.

- Acetyl-CoA + L-glutamate -> N-acetyl-L-glutamate(2-) + Coenzyme A + proton in the cytosol. N-acetylglutamate synthase (EC 2.3.1.1), encoded by 1005435.3.3740_1.peg.
- N(2)-acetyl-L-ornithine + Water <-> Acetate + Ornithine in the cytosol. Acetylornithine deacetylase, reversible (EC 3.5.1.14, 3.5.1.16), encoded by 1005435.3.2002.peg or 1005435.3.2420_10.peg or 1005435.3.3571.peg or 1005435.3.4256.peg.
- L-arginine + Glycine <-> guanidinoacetic acid + Ornithine in the cytosol. Glycine Amidinotransferase, Cytosolic (EC 2.1.4.1), encoded by BC32_RS18730 or BC32_RS08805 or BC32_RS22950 or BC32_RS00110.
- Carbamoyl phosphate + Ornithine <-> L-citrulline + proton + hydrogenphosphate in the cytosol. ornithine carbamoyltransferase (EC 2.1.3.3), encoded by 1005435.3.5255_21.peg.
- proton + Ornithine -> Carbon dioxide + Putrescine in the cytosol. Ornithine Decarboxylase (EC 4.1.1.17), encoded by (WP_001292415.1 or BC32_RS06350 or WP_000839815.1 or BC32_RS19575) or (WP_001120698.1 or BC32_RS07045).
- S-Adenosylmethioninamine + Putrescine -> 5-Methylthioadenosine + proton + Spermidine in the cytosol. Spermidine Synthase (EC 2.5.1.16), encoded by BC32_RS22405.
- 2-acetamido-5-oxopentanoate + Nicotinamide adenine dinucleotide phosphate + hydrogenphosphate <-> N-acetyl-L-gamma-glutamyl phosphate(3-) + proton + Nicotinamide adenine dinucleotide phosphate - reduced in the cytosol. N-acetyl-g-glutamyl-phosphate reductase (EC 1.2.1.38), encoded by 1005435.3.5295.peg.
- L-Glutamate 5-semialdehyde -> 1-Pyrroline-5-carboxylate + Water + proton in the cytosol. L-Glutamate 5-Semialdehyde Dehydratase (Spontaneous), no gene assigned.
- L-glutamine + Pyruvate -> 2-oxoglutaramate + L-alanine in the cytosol. L-Glutamine:Pyruvate Aminotransferase (EC 2.6.1.15), encoded by WP_000069223.1.

Subsystem: Urea cycle